Model Exported from COBRA Toolbox (emilpaulitz/PCM): Phenylalanine, tyrosine and tryptophan biosynthesis
Organism: Arabidopsis thaliana
15 reactions and 24 genes.

- NADP+ + Arogenate => NADPH + CO2, carbon dioxide + L-Tyrosine in the chloroplast. L-arogenate:NADP+ oxidoreductase (EC 1.3.1.78), encoded by HHK36_006427.
- H+, proton + Prephenate <=> H2O, water + CO2, carbon dioxide + Phenylpyruvate in the chloroplast. prephenate hydro-lyase (decarboxylating; phenylpyruvate-forming) (EC 4.2.1.91, 4.2.1.51), encoded by lcl_JABCRI010000011.1_prot_KAF8397810.1_733 or lcl_JABCRI010000012.1_prot_KAF8396457.1_505.
- Ammonia + Chorismate <=> H2O, water + Pyruvate + H+, proton + Anthranilate in the chloroplast. chorismate pyruvate-lyase (amino-accepting; anthranilate-forming) (EC 4.1.3.27), encoded by HHK36_010769 or HHK36_018550 or HHK36_024199.
- Indoleglycerol phosphate <=> 2 H+, proton + Glyceraldehyde 3-phosphate + Indole in the chloroplast. (1S,2R)-1-C-(indol-3-yl)glycerol 3-phosphate D-glyceraldehyde-3-phosphate-lyase (EC 4.2.1.20, 4.1.2.8), encoded by (TSA1 [At3g54640] and lcl_JABCRI010000002.1_prot_KAF8410703.1_874) or (TSA1 [At3g54640] and lcl_JABCRI010000002.1_prot_KAF8410703.1_874).
- 3 H+, proton + N-(5-Phospho-D-ribosyl)anthranilate => 1-(2-Carboxyphenylamino)-1-deoxy-D-ribulose 5-phosphate in the chloroplast. N-(5-Phospho-beta-D-ribosyl)anthranilate ketol-isomerase (EC 5.3.1.24), no gene assigned.
- 1-(2-Carboxyphenylamino)-1-deoxy-D-ribulose 5-phosphate => H2O, water + CO2, carbon dioxide + Indoleglycerol phosphate in the chloroplast. 1-(2-Carboxyphenylamino)-1-deoxy-D-ribulose-5-phosphate carboxy-lyase(cyclizing) (EC 4.1.1.48), no gene assigned.
- Serine + Indoleglycerol phosphate => H2O, water + L-Tryptophan + 2 H+, proton + Glyceraldehyde 3-phosphate in the chloroplast. L-serine hydro-lyase [adding 1-C-(indol-3-yl)glycerol 3-phosphate; L-tryptophan and glyceraldehyde-3-phosphate-forming] (EC 4.2.1.20), encoded by (TSA1 [At3g54640] and lcl_JABCRI010000002.1_prot_KAF8410703.1_874) or (TSA1 [At3g54640] and lcl_JABCRI010000002.1_prot_KAF8410703.1_874).
- H+, proton + Arogenate => H2O, water + CO2, carbon dioxide + Phenylalanine in the chloroplast. AGN dehydratase (EC 4.2.1.91), encoded by HHK36_016733 or HHK36_018076 or lcl_JABCRI010000011.1_prot_KAF8397810.1_733 or lcl_JABCRI010000012.1_prot_KAF8396457.1_505.
- alpha-Ketoglutarate, 2-Oxoglutarate + Phenylalanine <=> Glutamate + Phenylpyruvate in the chloroplast. L-Phenylalanine:2-oxoglutarate aminotransferase (EC 2.6.1.1, 2.6.1.9), encoded by lcl_JABCRI010000009.1_prot_KAF8400558.1_449.
- NADP+ + H+, proton + Prephenate => NADPH + CO2, carbon dioxide + 3-(4-Hydroxyphenyl)pyruvate in the chloroplast. prephenate:NADP+ oxidoreductase(decarboxylating) (EC 1.3.1.13), no gene assigned. Imported from aragem model, gpr from Uniprot
- Serine + Indole => H2O, water + L-Tryptophan in the chloroplast. L-serine hydro-lyase (adding indole; L-tryptophan-forming) (EC 4.2.1.20), encoded by (TSA1 [At3g54640] and lcl_JABCRI010000002.1_prot_KAF8410703.1_874) or (TSA1 [At3g54640] and lcl_JABCRI010000002.1_prot_KAF8410703.1_874).
- Diphosphate, Pyrophosphate + N-(5-Phospho-D-ribosyl)anthranilate <=> Anthranilate + 5-Phosphoribosyl 1-pyrophosphate in the chloroplast. N-(5-Phospho-D-ribosyl)anthranilate:pyrophosphate phosphoribosyl-transferase (EC 2.4.2.18), encoded by HHK36_015082 or HHK36_029606 or lcl_JABCRI010000018.1_prot_KAF8390445.1_919 or lcl_JABCRI010000023.1_prot_KAF8378267.1_283.
- Glutamine + Chorismate => Pyruvate + Glutamate + H+, proton + Anthranilate in the chloroplast. Chorismate pyruvate-lyase (amino-accepting) (EC 4.1.3.27), encoded by (AT1G24807 [At1g24807] and ASA2 [At2g29690] and AT3G55870 [At3g55870] and AT5G57890 [At5g57890]) or (AT1G24909 [At1g24909] and ASA2 [At2g29690] and AT3G55870 [At3g55870] and AT5G57890 [At5g57890]) or (ASB1 [At1g25220] and ASA2 [At2g29690] and AT3G55870 [At3g55870] and AT5G57890 [At5g57890]) or (AT1G24807 [At1g24807] and ASA2 [At2g29690] and ASA1 [At5g05730] and AT5G57890 [At5g57890]) or (AT1G24909 [At1g24909] and ASA2 [At2g29690] and ASA1 [At5g05730] and AT5G57890 [At5g57890]) or (ASB1 [At1g25220] and ASA2 [At2g29690] and ASA1 [At5g05730] and AT5G57890 [At5g57890]). GPR curated from Uniprot stating that this enzyme is aheterotetramer, and a phylogenetic tree from an MSA of allgenes from KEGG associated to this reaction to find out whichof the genes not manually curated in Uniprot is an isoform ofwhich manually curated subunit.
- Chorismate <=> Prephenate in the chloroplast. Chorismate pyruvatemutase (EC 5.4.99.5), encoded by HHK36_007297.
- Oxaloacetate + Arogenate <=> Aspartate + Prephenate in the chloroplast. L-arogenate:2-oxoglutarate aminotransferase (EC 2.6.1.57, 2.6.1.78), encoded by AAT [At2g22250]. Imported from aragem model, gpr from Uniprot